Organism: Mus musculus
Category: Metabolic

Summary
A triglyceride (TG, triacylglycerol, TAG, or triacylglyceride) is an ester derived from glycerol and three fatty acids. Triglycerides are the main constituents of body fat in humans and other animals, as well as vegetable fat. They are also present in the blood to enable the bidirectional transference of adipose fat and blood glucose from the liver, and are a major component of human skin oils (Wikipedia). De novo biosynthesis of triglycerides is also known as the phosphatidic acid pathway, and it is mainly associated with the liver and adipose tissue. All membrane-localized enzymes are coloured dark green in the image. First, dihydroxyacetone phosphate (or glycerone phosphate) from glycolysis is used by the cytosolic enzyme glycerol-3-phosphate dehydrogenase [NAD(+)] to synthesize sn-glycerol 3-phosphate. Second, the mitochondrial outer membrane enzyme glycerol-3-phosphate acyltransferase esterifies an acyl-group to the sn-1 position of sn-glycerol 3-phosphate to form 1-acyl-sn-glycerol 3-phosphate (lysophosphatidic acid or LPA). The next three steps are localized to the endoplasmic reticulum membrane. The enzyme 1-acyl-sn-glycerol-3-phosphate acyltransferase converts LPA into phosphatidic acid (1,2-diacyl-sn-glycerol 3-phosphate) by esterifying an acyl-group to the sn-2 position of the glycerol backbone. Next, magnesium-dependent phosphatidate phosphatase catalyzes the conversion of phosphatidic acid into diacylglycerol. Last, the enzyme diacylglycerol O-acyltransferase synthesizes triacylglycerol from diacylglycerol and a fatty acyl-CoA.

Proteins
Diacylglycerol O-acyltransferase 1 (Dgat1, Q9Z2A7); Glycerol-3-phosphate acyltransferase 1, mitochondrial (Gpam, Q61586); Phosphatidate phosphatase LPIN1 (Lpin1, Q91ZP3); 1-acyl-sn-glycerol-3-phosphate acyltransferase beta (Agpat2, Q8K3K7); Glycerol-3-phosphate dehydrogenase [NAD(+)], cytoplasmic (Gpd1, P13707)

Metabolites
Coenzyme A; DG(21:0/12:0/0:0); Dihydroxyacetone phosphate; Glycerol 3-phosphate; Heneicosanoyl-CoA; Hydrogen Ion; Isotetradecanoyl-CoA; LPA(21:0/0:0); Lauroyl-CoA; NAD; NADH; PA(21:0/12:0); Phosphate; TG(21:0/12:0/i-14:0); Water

Steps
1. NADH + Dihydroxyacetone phosphate + Hydrogen Ion => NAD + Glycerol 3-phosphate; catalysed by Glycerol-3-phosphate dehydrogenase [NAD(+)], cytoplasmic (Gpd1)
2. Heneicosanoyl-CoA + Glycerol 3-phosphate => Coenzyme A + LPA(21:0/0:0); catalysed by Glycerol-3-phosphate acyltransferase 1, mitochondrial (Gpam)
3. Transport: LPA(21:0/0:0) [Mitochondrial Outer Membrane] => LPA(21:0/0:0) [Endoplasmic Reticulum Membrane]
4. LPA(21:0/0:0) + Lauroyl-CoA => Coenzyme A + PA(21:0/12:0); catalysed by 1-acyl-sn-glycerol-3-phosphate acyltransferase beta (Agpat2)
5. Water + PA(21:0/12:0) => DG(21:0/12:0/0:0) + Phosphate; catalysed by Phosphatidate phosphatase LPIN1 (Lpin1)
6. DG(21:0/12:0/0:0) + Isotetradecanoyl-CoA => Coenzyme A + TG(21:0/12:0/i-14:0); catalysed by Diacylglycerol O-acyltransferase 1 (Dgat1)

Linked pathways
Glycolysis via Dihydroxyacetone phosphate

Pathway: De Novo Triacylglycerol Biosynthesis TG(21:0/12:0/i-14:0) (SMP0102132, PW103172)